AGORA2 Streptococcus sobrinus TCI 28: Galactose metabolism
Organism: Streptococcus sobrinus TCI 28
7 reactions and 8 genes.

1. 6-phospho-beta-galactosidase, EC 3.2.1.85
   H2O + Lactose 6-phosphate <=> 6-Phospho-D-galactose + beta D-glucose  (cytosol)
   Genes: K11_RS0103245
   MetaNetX MNXR59466

2. galactose-6-phosphate isomerase, EC 5.3.1.26
   6-Phospho-D-galactose <=> D-Tagatose 6-phosphate  (cytosol)
   Genes: K11_RS0103215 or K11_RS0103220
   MetaNetX MNXR55526

3. Galactitol-1-phosphate dehydrogenase, EC 1.1.1.251
   Galactitol 1-phosphate + NAD+ <=> H+ + NADH + D-Tagatose 6-phosphate  (cytosol)
   Genes: K11_RS01000000113095
   MetaNetX MNXR2713

4. Galactose-1-Phosphate Uridylyltransferase, EC 2.7.7.10, 2.7.7.64
   D-galactopyranose 1-phosphate + H+ + UTP <=> Diphosphate + UDP-D-galactose(2-)  (cytosol)
   Genes: K11_RS0108545 or K11_RS01000000112775
   Rhea 14212; KEGG R00502; MetaNetX MNXR100014

5. UDPglucose 4-Epimerase, EC 5.1.3.2
   UDPglucose <=> UDP-D-galactose(2-)  (cytosol)
   Genes: K11_RS0103155
   KEGG R00291; MetaNetX MNXR105057

6. UTP-Glucose-1-Phosphate Uridylyltransferase, EC 2.7.7.9
   D-Glucose 1-phosphate + H+ + UTP <=> Diphosphate + UDPglucose  (cytosol)
   MetaNetX MNXR69105

7. Tagatose-bisphosphate aldolase, EC 4.1.2.40
   D-Tagatose 1,6-biphosphate <=> Dihydroxyacetone phosphate + Glyceraldehyde 3-phosphate  (cytosol)
   Genes: K11_RS0103225
   MetaNetX MNXR51075

Genes: K11_RS0103245, K11_RS0103215, K11_RS0103220, K11_RS0108545, K11_RS01000000112775, K11_RS01000000113095, K11_RS0103225, K11_RS0103155